Oxidative Phosphorylation in an organism or community that the file does not name
Subsystem of CH8-bin.22 (IdunBurgos/Enrichment_cultures_GEM_analysis), a genome-scale metabolic model of an organism or community that the file does not name. It holds 7 reactions and 16 genes.
The model file names no subsystems; reactions are grouped by the subsystem or pathway that their identifiers have in BiGG, VMH, KEGG or MetaCyc, so a group may be only a fragment of its pathway.

1. ATP synthase (four protons for one ATP) (periplasm) (ATPS4rpp), EC 3.6.3.14
   ADP [cytosol] + 4 H+ [periplasm] + Phosphate [cytosol] <=> ATP [cytosol] + H2O [cytosol] + 3 H+ [cytosol]
   Genes: gene2352 and gene2353
   MetaNetX MNXR96136

2. NADH dehydrogenase (menaquinone-8 & 0 protons) (NADH10)
   H+ + Menaquinone 8 + NADH => Menaquinol 8 + NAD+  (cytosol)
   Genes: (gene1767 and gene1771) or (gene1767 and gene1771 and gene1777 and gene1779)
   Rhea 29243, 29244; MetaNetX MNXR101863

3. NADH dehydrogenase (ubiquinone-8 & 3 protons) (periplasm) (NADH16pp), EC 1.6.5.3
   4 H+ [cytosol] + NADH [cytosol] + Ubiquinone-8 [cytosol] => 3 H+ [periplasm] + NAD+ [cytosol] + Ubiquinol-8 [cytosol]
   Genes: (gene1767 and gene1771) or (gene1767 and gene1771 and gene1773) or (gene1767 and gene1771 and gene835) or (gene1767 and gene1770 and gene1771 and gene835) or (gene1767 and gene1770 and gene1771 and gene1778 and gene835)
   MetaNetX MNXR101864

4. NADH dehydrogenase (menaquinone-8 & 3 protons) (periplasm) (NADH17pp), EC 1.6.5.3
   4 H+ [cytosol] + Menaquinone 8 [cytosol] + NADH [cytosol] => 3 H+ [periplasm] + Menaquinol 8 [cytosol] + NAD+ [cytosol]
   Genes: (gene1767 and gene1771) or (gene1767 and gene1771 and gene835) or (gene1767 and gene1770 and gene1771 and gene835) or (gene1767 and gene1770 and gene1771 and gene1778 and gene835)
   MetaNetX MNXR101865

5. NADH dehydrogenase (ubiquinone-8 ) (NADH5)
   H+ + NADH + Ubiquinone-8 => NAD+ + Ubiquinol-8  (cytosol)
   Genes: gene841 or (gene1767 and gene1771)
   Rhea 29107, 29108; MetaNetX MNXR101872

6. Quinol monooxygenase (Ubiquinol-8) (QMO2)
   2 O2 + Ubiquinol-8 => 2 H+ + 2 Superoxide anion + Ubiquinone-8  (cytosol)
   Rhea 29175, 29176; MetaNetX MNXR103392

7. Thioredoxin reductase (NADPH) (TRDR), EC 1.6.4.5, 1.8.1.9
   H+ + NADPH + Oxidized thioredoxin => NADP+ + Reduced thioredoxin  (cytosol)
   Genes: gene1098 or gene11 or gene2002 or gene289 or gene575
   KEGG R02016; MetaNetX MNXR104766

Genes: gene2352, gene2353, gene1767, gene1771, gene1777, gene1779, gene1773, gene835, gene1770, gene1778, gene841, gene1098, gene11, gene2002, gene289, gene575